# Cardiolipin Biosynthesis CL(16:1(9Z)/16:1(9Z)/16:1(9Z)/20:4(8Z,11Z,14Z,17Z)) (SMP0098688, PW099711)

Organism: Drosophila melanogaster
Category: Metabolic

## Summary
Cardiolipin (CL) is an important component of the inner mitochondrial membrane where it constitutes about 20% of the total lipid composition. It is essential for the optimal function of numerous enzymes that are involved in mitochondrial energy metabolism (Wikipedia). Cardiolipin biosynthesis occurs mainly in the mitochondria, but there also exists an alternative synthesis route for CDP-diacylglycerol that takes place in the endoplasmic reticulum. This second route may supplement this pathway. All membrane-localized enzymes are coloured dark green in the image. First, dihydroxyacetone phosphate (or glycerone phosphate) from glycolysis is used by the cytosolic enzyme glycerol-3-phosphate dehydrogenase [NAD(+)] to synthesize sn-glycerol 3-phosphate. Second, the mitochondrial outer membrane enzyme glycerol-3-phosphate acyltransferase esterifies an acyl-group to the sn-1 position of sn-glycerol 3-phosphate to form 1-acyl-sn-glycerol 3-phosphate (lysophosphatidic acid or LPA). Third, the enzyme 1-acyl-sn-glycerol-3-phosphate acyltransferase converts LPA into phosphatidic acid (PA or 1,2-diacyl-sn-glycerol 3-phosphate) by esterifying an acyl-group to the sn-2 position of the glycerol backbone. PA is then transferred to the inner mitochondrial membrane to continue cardiolipin synthesis. Fourth, magnesium-dependent phosphatidate cytidylyltransferase catalyzes the conversion of PA into CDP-diacylglycerol. Fifth, CDP-diacylglycerol--glycerol-3-phosphate 3-phosphatidyltransferase synthesizes phosphatidylglycerophosphate (PGP). Sixth, phosphatidylglycerophosphatase and protein-tyrosine phosphatase dephosphorylates PGP to form phosphatidylglycerol (PG). Last, cardiolipin synthase catalyzes the synthesis of cardiolipin by transferring a phosphatidyl group from a second CDP-diacylglycerol to PG. It requires a divalent metal cation cofactor.

## Steps
1. NADH + Dihydroxyacetone phosphate + Hydrogen Ion => NAD + Glycerol 3-phosphate; catalyst: Glycerol-3-phosphate dehydrogenase [NAD(+)], cytoplasmic (Gpdh)
2. Palmitoleyl-CoA + Glycerol 3-phosphate => Coenzyme A + LPA(16:1(9Z)/0:0); catalyst: BcDNA.GH07066 (mino)
3. LPA(16:1(9Z)/0:0) + Palmitoleyl-CoA => Coenzyme A + PA(16:1(9Z)/16:1(9Z)); catalyst: 1-acyl-sn-glycerol-3-phosphate acyltransferase (Agpat1)
4. Transport: PA(16:1(9Z)/16:1(9Z)) [Mitochondrial Outer Membrane] => PA(16:1(9Z)/16:1(9Z)) [Mitochondrial Inner Membrane]
5. Cytidine triphosphate + PA(16:1(9Z)/16:1(9Z)) => CDP-DG(16:1(9Z)/16:1(9Z)) + Pyrophosphate; catalyst: Phosphatidate cytidylyltransferase (CdsA-RA); EC 2.7.7.41
6. CDP-DG(16:1(9Z)/16:1(9Z)) + Glycerol 3-phosphate => Cytidine monophosphate + PGP(16:1(9Z)/16:1(9Z)); catalyst: CDP-diacylglycerol--glycerol-3-phosphate 3-phosphatidyltransferase (PL D); EC 2.7.8.5
7. PGP(16:1(9Z)/16:1(9Z)) + Water => PG(16:1(9Z)/16:1(9Z)) + Phosphate; catalyst: Phosphatidylglycerophosphatase and protein-tyrosine phosphatase 1 (PTPMT1)
8. CDP-DG(16:1(9Z)/20:4(8Z,11Z,14Z,17Z)) + PG(16:1(9Z)/16:1(9Z)) => Cytidine monophosphate + CL(16:1(9Z)/16:1(9Z)/16:1(9Z)/20:4(8Z,11Z,14Z,17Z)); catalyst: Probable cardiolipin synthase (CMP-forming) (CLS)

## Linked pathways
Glycolysis via Dihydroxyacetone phosphate

## Proteins
Phosphatidate cytidylyltransferase (CdsA-RA, B6IDT4); BcDNA.GH07066 (mino, Q9Y137); 1-acyl-sn-glycerol-3-phosphate acyltransferase (Agpat1, Q9VYJ4); Glycerol-3-phosphate dehydrogenase [NAD(+)], cytoplasmic (Gpdh, Q9VML0); CDP-diacylglycerol--glycerol-3-phosphate 3-phosphatidyltransferase (PL D, Q9VE36); Phosphatidylglycerophosphatase and protein-tyrosine phosphatase 1 (PTPMT1, Q9VCI6); Probable cardiolipin synthase (CMP-forming) (CLS, Q9VBN4)

## Metabolites
CDP-DG(16:1(9Z)/16:1(9Z)); CDP-DG(16:1(9Z)/20:4(8Z,11Z,14Z,17Z)); CL(16:1(9Z)/16:1(9Z)/16:1(9Z)/20:4(8Z,11Z,14Z,17Z)); Coenzyme A; Cytidine monophosphate; Cytidine triphosphate; Dihydroxyacetone phosphate; Glycerol 3-phosphate; Hydrogen Ion; LPA(16:1(9Z)/0:0); NAD; NADH; PA(16:1(9Z)/16:1(9Z)); PG(16:1(9Z)/16:1(9Z)); PGP(16:1(9Z)/16:1(9Z)); Palmitoleyl-CoA; Phosphate; Pyrophosphate; Water